Fatty Acid Degradation in Limosilactobacillus ingluviei str. Autruche 4
Subsystem of Lactobacillus ingluviei str. Autruche 4 (Tjmoutinho/Lactobacillus), a genome-scale metabolic model of Limosilactobacillus ingluviei str. Autruche 4. It holds 3 reactions and 5 genes.
The model file names no subsystems; reactions are grouped by the subsystem or pathway that their identifiers have in BiGG, VMH, KEGG or MetaCyc, so a group may be only a fragment of its pathway.

1. (S)-3-Hydroxybutanoyl-CoA:NAD+ oxidoreductase (rxn01451_c), EC 1.1.1.211, 1.1.1.35
   NAD + (S)-3-Hydroxybutyryl-CoA <=> NADH + H+ + Acetoacetyl-CoA  (cytosol)
   Genes: 1203076_._3_._peg_._342 or 1203076_._3_._peg_._342

2. Acetyl-CoA:acetyl-CoA C-acetyltransferase (rxn00178_c), EC 2.3.1.9
   2 Acetyl-CoA <=> CoA + Acetoacetyl-CoA  (cytosol)
   Genes: 1203076_._3_._peg_._409 or 1203076_._3_._peg_._409

3. primary_alcohol:NAD+ oxidoreductase (rxn05871_c), EC 1.1.1.1, 1.1.1.71
   NAD + 1-Alcohol <=> NADH + H+ + RCHO  (cytosol)
   Genes: 1203076_._3_._peg_._1079 or 1203076_._3_._peg_._1408 or 1203076_._3_._peg_._1796